38323.36 (emmamglass/PATHGENN): Histidine metabolism
Organism: Bartonella henselae
4 reactions and 3 genes.
The model file names no subsystems; reactions are grouped by the subsystem or pathway that their identifiers have in BiGG, VMH, KEGG or MetaCyc, so a group may be only a fragment of its pathway.
Identifiers like bhn:PRJBM_00388 are KEGG genes, often of other species, which seem to stand in for this genome's matching genes.

reaction | equation | compartment | EC | gene rule | PMID
rxn32516_c: Imidazole acetaldehyde:NAD+ oxidoreductase | Imidazole acetaldehyde + H2O + NAD ⇌ 4-Imidazoleacetate + NADH + 2 H+ | cytosol | 1.2.1.3 | bhn:PRJBM_00388 | -
rxn19898_c: Phosphoribosyl-Atp Pyrophosphatase | Phosphoribosyl-ATP + H2O → Phosphoribosyl-AMP + PPi + 2 H+ | cytosol | 3.6.1.31 | vff:VITFI_CDS0187 | -
rxn30697_c: 1-(5-phospho-D-ribosyl)-AMP 1,6-hydrolase | H2O + Phosphoribosyl-AMP ⇌ phosphoribosylformiminoaicar-phosphate | cytosol | 3.5.4.19 | vff:VITFI_CDS0187 | -
rxn00867_c: L-Histidine Ammonia-Lyase (Urocanate-Forming) | L-Histidine → Urocanate + NH3 | cytosol | 4.3.1.3 | bhe:BH06500 | -